One subsystem of Bacteroides sp. 4_3_47FAA (cgj-tang/MAMBO_MCMC_run), a genome-scale metabolic model of Bacteroides sp.: 15 reactions and 11 genes.
The model file names no subsystems; reactions are grouped by the subsystem or pathway that their identifiers have in BiGG, VMH, KEGG or MetaCyc, so a group may be only a fragment of its pathway.

- 2',3'-cyclic UMP(1-) + H2O -> 3'-UMP(2-) + H+ in the cytosol. 2,3-Cyclic UMP 3-nucleotidohydrolase (EC 3.1.4.16), encoded by 0000000.0.peg.2421 [g2] or 0000000.0.peg.3049 [g3].
- 2,3-Cyclic CMP + H2O -> 3-cmp + H+ in the cytosol. 2,3-Cyclic CMP 3-nucleotidohydrolase (EC 3.1.4.16), encoded by 0000000.0.peg.2421 [g2] or 0000000.0.peg.3049 [g3].
- 2,3-Cyclic AMP + H2O -> 3'-AMP(2-) + H+ in the cytosol. 2,3-Cyclic AMP 3-nucleotidohydrolase (EC 3.1.4.16), encoded by 0000000.0.peg.2421 [g2] or 0000000.0.peg.3049 [g3].
- 2,3-Cyclic GMP + H2O -> 3-GMP + H+ in the cytosol. 2,3-Cyclic GMP 3-nucleotidohydrolase (EC 3.1.4.16), encoded by 0000000.0.peg.2421 [g2] or 0000000.0.peg.3049 [g3].
- AMP + dTTP <-> ADP + dTDP in the cytosol. adenylate kinase (dTTP), encoded by 457394.3.peg.4095 [g48] or 457394.3.peg.4096 [g49].
- AMP + dUTP <-> ADP + dUDP in the cytosol. adenylate kinase (dUTP), encoded by 457394.3.peg.4095 [g48] or 457394.3.peg.4096 [g49].
- ATP + dUMP <-> ADP + dUDP in the cytosol. ATP:dUMP phosphotransferase (EC 3.2.1.18), encoded by 0000000.0.peg.2167 [g701].
- AMP + CTP <-> ADP + CDP in the cytosol. adenylate kinase (CTP), encoded by 457394.3.peg.4095 [g48] or 457394.3.peg.4096 [g49].
- AMP + dATP <-> ADP + dADP in the cytosol. adenylate kinase (dATP), encoded by 457394.3.peg.4095 [g48] or 457394.3.peg.4096 [g49].
- ATP + dAMP(2-) <-> ADP + dADP in the cytosol. ATP:AMP phosphotransferase Purine metabolism EC:2.7.4.11, encoded by 0000000.0.peg.4095 [g50] and 0000000.0.peg.4096 [g51].
- AMP + dCTP <-> ADP + dCDP in the cytosol. adenylate kinase (dCTP), encoded by 457394.3.peg.4095 [g48] or 457394.3.peg.4096 [g49].
- AMP + dGTP <-> ADP + dGDP in the cytosol. adenylate kinase (dGTP), encoded by 457394.3.peg.4095 [g48] or 457394.3.peg.4096 [g49].
- Cytidine + ITP(3-) -> CMP + H+ + IDP(3-) in the cytosol. ITPcytidine 5-phosphotransferase (EC 2.7.4.14), encoded by 0000000.0.peg.2097 [g198] or 0000000.0.peg.3784 [g199].
- Cytidine + UTP -> CMP + H+ + UDP in the cytosol. UTPcytidine 5-phosphotransferase (EC 2.7.1.48), encoded by 0000000.0.peg.12 [g196] or 0000000.0.peg.1888 [g197].
- AMP + UTP <-> ADP + UDP in the cytosol. Uridine triphosphate:AMP phosphotransferase (EC 2.7.4.10), encoded by 457394.3.peg.4095 [g48] or 457394.3.peg.4096 [g49].

Genes: 0000000.0.peg.2421, 0000000.0.peg.3049, 457394.3.peg.4095, 457394.3.peg.4096, 0000000.0.peg.2097, 0000000.0.peg.3784, 0000000.0.peg.12, 0000000.0.peg.1888, 0000000.0.peg.2167, 0000000.0.peg.4095, 0000000.0.peg.4096

Subsystem: Nucleotide interconversion